Pathway: Metabolic pathways - Papilio machaon (common yellow swallowtail) (part 9 of 9)
KEGG pathway pmac01100
Organism: Papilio machaon (common yellow swallowtail) (Eukaryotes > Animals > Insects > Lepidoptera)
Genes are placed on KEGG's reference pathway by orthology. The organism may not use every step.

[Further reactions]
5,6-Dihydroxyindole <=> Indole-5,6-quinone. 2 5,6-Dihydroxyindole + Oxygen <=> 2 Indole-5,6-quinone + 2 H2O (R04884, EC 1.14.18.1). Catalysed by tyrosinase: PPO2, 106712616.
2-Dehydro-3-deoxy-L-fuconate <=> L-Fuconate. L-Fuconate <=> 2-Dehydro-3-deoxy-L-fuconate + H2O (R03688, EC 4.2.1.68). Catalysed by L-fuconate dehydratase: 106717596.
Aminoacetone <=> Methylglyoxal. Aminoacetone + H2O + Oxygen <=> Methylglyoxal + Ammonia + Hydrogen peroxide (R02529, EC 1.4.3.4). Catalysed by monoamine oxidase: shps.
Tryparedoxin <=> Tryparedoxin disulfide. 2'-Deoxyribonucleoside diphosphate + Tryparedoxin disulfide + H2O <=> Ribonucleoside diphosphate + Tryparedoxin (R08363, EC 1.17.4.1). Catalysed by ribonucleoside-diphosphate reductase subunit M1: RnrL; ribonucleoside-diphosphate reductase subunit M2: RnrS.
Protein lysine <=> Protein N6-methyl-L-lysine. Protein lysine + S-Adenosyl-L-methionine <=> Protein N6-methyl-L-lysine + S-Adenosyl-L-homocysteine (R03875, EC 2.1.1.354, 2.1.1.356, 2.1.1.357, 2.1.1.359, 2.1.1.360, 2.1.1.361, 2.1.1.367). Catalysed by [histone H3]-lysine9 N-methyltransferase (ecotropic virus integration site 1 protein): 106721039; [histone H3]-lysine4 N-trimethyltransferase ASH1L: ash1 (106716351); [histone H3]-lysine4 N-trimethyltransferase MLL1: trx (106715470); [histone H3]-lysine4 N-trimethyltransferase MLL3: 106719608; [histone H3]-lysine4 N-trimethyltransferase MLL5: upSET (106709819); [histone H3]-lysine4 N-trimethyltransferase SETD1: Set1 (106721080); [histone H3]-lysine36 N-trimethyltransferase: Set2 (106718844); [histone H3]-lysine4/36 N-trimethyltransferase SMYD: Smyd3 (106711410); [histone H3]-lysine79 N-trimethyltransferase: gpp (106708949); [histone H4]-lysine20 N-methyltransferase SETD8: Set8 (106709118); [histone H3]-lysine27 N-trimethyltransferase EZH2: E(z) (106718913); [histone H3]-lysine36 N-dimethyltransferase SETMAR: 106710178, 106712261, 106712638; [histone H3]-lysine36 N-dimethyltransferase NSD1: 106717344.
Protein N6-methyl-L-lysine <=> Protein N6,N6-dimethyl-L-lysine. S-Adenosyl-L-methionine + Protein N6-methyl-L-lysine <=> S-Adenosyl-L-homocysteine + Protein N6,N6-dimethyl-L-lysine (R04866, EC 2.1.1.354, 2.1.1.356, 2.1.1.357, 2.1.1.359, 2.1.1.360, 2.1.1.362). Catalysed by [histone H3]-lysine4 N-trimethyltransferase ASH1L: ash1; [histone H3]-lysine4 N-trimethyltransferase MLL1: trx; [histone H3]-lysine4 N-trimethyltransferase MLL3: 106719608; [histone H3]-lysine4 N-trimethyltransferase MLL5: upSET; [histone H3]-lysine4 N-trimethyltransferase SETD1: Set1; [histone H3]-lysine36 N-trimethyltransferase: Set2; [histone H3]-lysine4/36 N-trimethyltransferase SMYD: Smyd3; [histone H3]-lysine79 N-trimethyltransferase: gpp; [histone H4]-N-methyl-L-lysine20 N-methyltransferase: Hmt4-20 (106708893); [histone H3]-lysine27 N-trimethyltransferase EZH2: E(z); [histone H3]-lysine36 N-dimethyltransferase SETMAR: 106710178, 106712261, 106712638; [histone H3]-lysine36 N-dimethyltransferase NSD1: 106717344.
Protein N6,N6-dimethyl-L-lysine <=> Protein N6,N6,N6-trimethyl-L-lysine. S-Adenosyl-L-methionine + Protein N6,N6-dimethyl-L-lysine <=> S-Adenosyl-L-homocysteine + Protein N6,N6,N6-trimethyl-L-lysine (R04867, EC 2.1.1.354, 2.1.1.356, 2.1.1.359, 2.1.1.360, 2.1.1.366). Catalysed by [histone H3]-lysine4 N-trimethyltransferase ASH1L: ash1; [histone H3]-lysine4 N-trimethyltransferase MLL1: trx; [histone H3]-lysine4 N-trimethyltransferase MLL3: 106719608; [histone H3]-lysine4 N-trimethyltransferase MLL5: upSET; [histone H3]-N6,N6-dimethyl-lysine9 N-methyltransferase: egg (106721248); [histone H3]-lysine4 N-trimethyltransferase SETD1: Set1; [histone H3]-lysine36 N-trimethyltransferase: Set2; [histone H3]-lysine4/36 N-trimethyltransferase SMYD: Smyd3; [histone H3]-lysine79 N-trimethyltransferase: gpp; [histone H3]-lysine27 N-trimethyltransferase EZH2: E(z); [histone H3]-lysine36 N-dimethyltransferase NSD1: 106717344.
Glutaminyl-tRNA <=> L-Glutamyl-tRNA(Gln). Glutaminyl-tRNA + L-Glutamate + Orthophosphate + ADP <=> L-Glutamyl-tRNA(Gln) + L-Glutamine + ATP + H2O (R03905, EC 6.3.5.7). Catalysed by aspartyl-tRNA(Asn)/glutamyl-tRNA(Gln) amidotransferase subunit A: GatA (106716230); aspartyl-tRNA(Asn)/glutamyl-tRNA(Gln) amidotransferase subunit B: GatB (106716713); aspartyl-tRNA(Asn)/glutamyl-tRNA(Gln) amidotransferase subunit C: GatC (106718127).
3-Hydroxyisovaleryl-CoA <=> 3-Methylcrotonyl-CoA. 3-Hydroxyisovaleryl-CoA <=> 3-Methylcrotonyl-CoA + H2O (R04137, EC 4.2.1.17). Catalysed by enoyl-CoA hydratase: Echs1; enoyl-CoA hydratase / long-chain 3-hydroxyacyl-CoA dehydrogenase: Mtpalpha.
2-Acyl-1-alkyl-sn-glycero-3-phosphate <=> 1-Alkyl-2-acylglycerol. 2-Acyl-1-alkyl-sn-glycero-3-phosphate + H2O <=> 1-Alkyl-2-acylglycerol + Orthophosphate (R04162, EC 3.1.3.4). Catalysed by phospholipid phosphatase: 106715769, 106715791, 106715793, 106716475, 106716477, 106716602.
Globoside <=> alpha-D-Galactosyl-(1->4)-beta-D-galactosyl-(1->4)-beta-D-glucosyl-(1<->1)-ceramide. alpha-D-Galactosyl-(1->4)-beta-D-galactosyl-(1->4)-beta-D-glucosyl-(1<->1)-ceramide + N-Acetyl-D-galactosamine <=> Globoside + H2O (R04184, EC 3.2.1.52). Catalysed by hexosaminidase: 106707501, 106715723, 106715762, Hexo1, Hexo2.
(2S,3S)-3-Hydroxy-2-methylbutanoyl-CoA <=> 2-Methylacetoacetyl-CoA. (2S,3S)-3-Hydroxy-2-methylbutanoyl-CoA + NAD+ <=> 2-Methylacetoacetyl-CoA + NADH + H+ (R04203, EC 1.1.1.178, 1.1.1.35). Catalysed by 3-hydroxyacyl-CoA dehydrogenase: 106713161, 3HCD; 3-hydroxyacyl-CoA dehydrogenase / 3-hydroxy-2-methylbutyryl-CoA dehydrogenase: 106719897, 106721132.
(2S,3S)-3-Hydroxy-2-methylbutanoyl-CoA <=> 2-Methylbut-2-enoyl-CoA. (2S,3S)-3-Hydroxy-2-methylbutanoyl-CoA <=> 2-Methylbut-2-enoyl-CoA + H2O (R04204, EC 4.2.1.17). Catalysed by enoyl-CoA hydratase: Echs1; enoyl-CoA hydratase / long-chain 3-hydroxyacyl-CoA dehydrogenase: Mtpalpha.
2-Methylbut-2-enoyl-CoA <=> (S)-2-Methylbutanoyl-CoA. (S)-2-Methylbutanoyl-CoA + Acceptor <=> 2-Methylbut-2-enoyl-CoA + Reduced acceptor (R03172, EC 1.3.8.1, 1.3.8.5, 1.3.8.7). Catalysed by butyryl-CoA dehydrogenase: Arc42; acyl-CoA dehydrogenase: Mcad; short-chain 2-methylacyl-CoA dehydrogenase: Acade.
2-Aminoethylphosphonate <=> CMP-2-aminoethylphosphonate. CTP + 2-Aminoethylphosphonate <=> Diphosphate + CMP-2-aminoethylphosphonate (R04247, EC 2.7.7.14). Catalysed by ethanolamine-phosphate cytidylyltransferase: Pect.
CMP-2-aminoethylphosphonate <=> Diacylglyceryl-2-aminoethylphosphonate. CMP-2-aminoethylphosphonate + 1,2-Diacyl-sn-glycerol <=> CMP + Diacylglyceryl-2-aminoethylphosphonate (R04920, EC 2.7.8.1). Catalysed by ethanolaminephosphotransferase: 106711920, 106714039, 106721214; choline/ethanolamine phosphotransferase: bbc.
O-1-Alk-1-enyl-2-acyl-sn-glycero-3-phosphoethanolamine <=> 1-Alkyl-2-acylglycerophosphoethanolamine. 1-Alkyl-2-acylglycerophosphoethanolamine + 2 Ferrocytochrome b5 + Oxygen + 2 H+ <=> O-1-Alk-1-enyl-2-acyl-sn-glycero-3-phosphoethanolamine + 2 Ferricytochrome b5 + 2 H2O (R04571, EC 1.14.19.77). Catalysed by plasmanylethanolamine desaturase: Kua (106710805).
O-1-Alk-1-enyl-2-acyl-sn-glycero-3-phosphoethanolamine <=> 1-Alkenyl-2-acylglycerol. O-1-Alk-1-enyl-2-acyl-sn-glycero-3-phosphoethanolamine + CMP <=> 1-Alkenyl-2-acylglycerol + CDP-ethanolamine (R07384, EC 2.7.8.1). Catalysed by ethanolaminephosphotransferase: 106711920, 106714039, 106721214; choline/ethanolamine phosphotransferase: bbc.
O-1-Alk-1-enyl-2-acyl-sn-glycero-3-phosphoethanolamine <=> 2-Acyl-1-(1-alkenyl)-sn-glycero-3-phosphate. O-1-Alk-1-enyl-2-acyl-sn-glycero-3-phosphoethanolamine + H2O <=> 2-Acyl-1-(1-alkenyl)-sn-glycero-3-phosphate + Ethanolamine (R07385, EC 3.1.4.4). Catalysed by phospholipase D1/2: 106715649; phospholipase D3/4: 106711343.
Phosphatidylinositol-3,4,5-trisphosphate <=> 1-Phosphatidyl-D-myo-inositol 4,5-bisphosphate. Phosphatidylinositol-3,4,5-trisphosphate + H2O <=> 1-Phosphatidyl-D-myo-inositol 4,5-bisphosphate + Orthophosphate (R04513, EC 3.1.3.67). Catalysed by phosphatidylinositol-3,4,5-trisphosphate 3-phosphatase and dual-specificity protein phosphatase PTEN: Pten.
Phosphatidylinositol-3,4,5-trisphosphate <=> 1-Phosphatidyl-D-myo-inositol 4,5-bisphosphate. ATP + 1-Phosphatidyl-D-myo-inositol 4,5-bisphosphate <=> ADP + Phosphatidylinositol-3,4,5-trisphosphate (R04545, EC 2.7.1.153). Catalysed by phosphatidylinositol-4,5-bisphosphate 3-kinase catalytic subunit alpha/beta/delta: Pi3K92E (106718395).
N-Acetyl-D-galactosaminyl-(N-acetylneuraminyl)-D-galactosyl-D-glucosylceramide <=> GM3. N-Acetyl-D-galactosaminyl-(N-acetylneuraminyl)-D-galactosyl-D-glucosylceramide + H2O <=> GM3 + N-Acetyl-D-galactosamine (R04586, EC 3.2.1.52). Catalysed by hexosaminidase: 106707501, 106715723, 106715762, Hexo1, Hexo2.
5-Hydroxyindoleacetaldehyde <=> 5-Hydroxyindoleacetate. 5-Hydroxyindoleacetaldehyde + NAD+ + H2O <=> 5-Hydroxyindoleacetate + H+ + NADH (R04903, EC 1.2.1.3). Catalysed by aldehyde dehydrogenase (NAD+): Aldh, 106711148, 106714978, 106714979, 106716797, 106720571, 106720572, 106720748, 106720750; aldehyde dehydrogenase family 7 member A1: 106720155, Aldh7A1.
5-Hydroxykynurenamine <=> 4,6-Dihydroxyquinoline. 5-Hydroxykynurenamine + H2O + Oxygen <=> 4,6-Dihydroxyquinoline + Ammonia + Hydrogen peroxide + H2O (R04908, EC 1.4.3.4). Catalysed by monoamine oxidase: shps.
5-Hydroxykynurenamine <=> 5-Hydroxykynurenine. 5-Hydroxykynurenamine + CO2 <=> 5-Hydroxykynurenine (R04909, EC 4.1.1.28). Catalysed by aromatic-L-amino-acid/L-tryptophan decarboxylase: 106719984, 106720016.
Se-Methyl-L-selenocysteine <=> Methaneselenol. Se-Methyl-L-selenocysteine + H2O <=> Pyruvate + Ammonia + Methaneselenol (R09366, EC 4.4.1.1, 4.4.1.13). Catalysed by kynurenine---oxoglutarate transaminase / cysteine-S-conjugate beta-lyase / glutamine---phenylpyruvate transaminase: Kyat; cystathionine gamma-lyase: Cth.
L-Selenocystathionine <=> Selenohomocysteine. L-Selenocystathionine + H2O <=> Selenohomocysteine + Ammonia + Pyruvate (R04941, EC 4.4.1.13). Catalysed by kynurenine---oxoglutarate transaminase / cysteine-S-conjugate beta-lyase / glutamine---phenylpyruvate transaminase: Kyat.
L-Selenomethionine <=> Methaneselenol. L-Selenomethionine + H2O <=> Methaneselenol + Ammonia + 2-Oxobutanoate (R04770, EC 4.4.1.1). Catalysed by cystathionine gamma-lyase: Cth.
L-Selenomethionine <=> Selenomethionyl-tRNA(Met). ATP + L-Selenomethionine + tRNA(Met) <=> AMP + Diphosphate + Selenomethionyl-tRNA(Met) (R04773, EC 6.1.1.10). Catalysed by methionyl-tRNA synthetase: 106707615, MetRS (106715147), MetRS-m (106715859).
D-Urobilinogen <=> Bilirubin beta-diglucuronide. Bilirubin beta-diglucuronide + 2 H2O + 3 Reduced acceptor <=> D-Urobilinogen + 2 D-Glucuronate + 3 Acceptor (R04979, EC 3.2.1.31). Catalysed by beta-glucuronidase: 106717805.
GA2 <=> Lactosylceramide. GA2 + H2O <=> Lactosylceramide + N-Acetyl-D-galactosamine (R03492, EC 3.2.1.52). Catalysed by hexosaminidase: 106707501, 106715723, 106715762, Hexo1, Hexo2.
trans-3-Chloroacrylic acid <=> trans-3-Chloroallyl aldehyde. trans-3-Chloroallyl aldehyde + H2O <=> trans-3-Chloroacrylic acid + 2 H+ (R05237, EC 1.2.1.3). Catalysed by aldehyde dehydrogenase (NAD+): Aldh, 106711148, 106714978, 106714979, 106716797, 106720571, 106720572, 106720748, 106720750.
trans-3-Chloroallyl aldehyde <=> trans-3-Chloro-2-propene-1-ol. trans-3-Chloro-2-propene-1-ol + NAD+ <=> trans-3-Chloroallyl aldehyde + NADH + H+ (R05233, EC 1.1.1.1). Catalysed by S-(hydroxymethyl)glutathione dehydrogenase / alcohol dehydrogenase: Fdh.
cis-3-Chloroacrylic acid <=> cis-3-Chloroallyl aldehyde. cis-3-Chloroallyl aldehyde + H2O <=> cis-3-Chloroacrylic acid + 2 H+ (R05238, EC 1.2.1.3). Catalysed by aldehyde dehydrogenase (NAD+): Aldh, 106711148, 106714978, 106714979, 106716797, 106720571, 106720572, 106720748, 106720750.
cis-3-Chloroallyl aldehyde <=> cis-3-Chloro-2-propene-1-ol. cis-3-Chloro-2-propene-1-ol + NAD+ <=> cis-3-Chloroallyl aldehyde + NADH + H+ (R05234, EC 1.1.1.1). Catalysed by S-(hydroxymethyl)glutathione dehydrogenase / alcohol dehydrogenase: Fdh.
Chloroacetic acid <=> Chloroacetaldehyde. Chloroacetaldehyde + NAD+ + H2O <=> Chloroacetic acid + NADH + H+ (R05286, EC 1.2.1.3). Catalysed by aldehyde dehydrogenase (NAD+): Aldh, 106711148, 106714978, 106714979, 106716797, 106720571, 106720572, 106720748, 106720750.
Reduced riboflavin <=> Riboflavin. Reduced riboflavin + NADP+ <=> Riboflavin + NADPH + H+ (R05707, EC 1.5.1.30). Catalysed by biliverdin reductase / flavin reductase: 106708927.
1-Phosphatidyl-1D-myo-inositol 3,5-bisphosphate <=> 1-Phosphatidyl-1D-myo-inositol 3-phosphate. ATP + 1-Phosphatidyl-1D-myo-inositol 3-phosphate <=> ADP + 1-Phosphatidyl-1D-myo-inositol 3,5-bisphosphate (R05802, EC 2.7.1.150). Catalysed by 1-phosphatidylinositol-3-phosphate 5-kinase: fab1 (106716087).
Forssman antigen <=> Globoside. H2O + Forssman antigen <=> N-Acetyl-D-galactosamine + Globoside (R05966, EC 3.2.1.49). Catalysed by alpha-N-acetylgalactosaminidase: 106720851.
L-Allothreonine <=> Glycine. L-Allothreonine <=> Glycine + Acetaldehyde (R06171, EC 4.1.2.48). Catalysed by threonine aldolase: 106718253.
D-Arabitol <=> D-Xylulose. D-Arabitol + NADP+ <=> D-Xylulose + NADPH + H+ (R07143, EC 1.1.1.287). Catalysed by D-arabinitol dehydrogenase (NADP+): 106716118.
D-Arabitol <=> D-Ribulose. D-Arabitol + NADP+ <=> D-Ribulose + NADPH + H+ (R07144, EC 1.1.1.287). Catalysed by D-arabinitol dehydrogenase (NADP+): 106716118.
1-(1-Alkenyl)-sn-glycero-3-phosphoethanolamine <=> O-1-Alk-1-enyl-2-acyl-sn-glycero-3-phosphoethanolamine. O-1-Alk-1-enyl-2-acyl-sn-glycero-3-phosphoethanolamine + H2O <=> 1-(1-Alkenyl)-sn-glycero-3-phosphoethanolamine + Carboxylate (R07379, EC 3.1.1.4). Catalysed by secretory phospholipase A2: 106709712, GXIVsPLA2, 106712898, 106714491, 106714594; phospholipase B1, membrane-associated: 106720137; calcium-independent phospholipase A2: iPLA2-VIA.
9-cis-Retinol <=> 9-cis-Retinal. 9-cis-Retinol + NADP+ <=> 9-cis-Retinal + NADPH + H+ (R08383, EC 1.1.1.-). Catalysed by dehydrogenase/reductase SDR family member 4: Dhrs4; retinol dehydrogenase 12: 106711454, 106712327, 106715258, 106717419, 106719654.
N-Acetyl-D-galactosamine <=> N-Acetyl-alpha-D-galactosamine 1-phosphate. N-Acetyl-D-galactosamine + ATP <=> N-Acetyl-alpha-D-galactosamine 1-phosphate + ADP (R08967, EC 2.7.1.157). Catalysed by N-acetylgalactosamine kinase: Galk (106716876).
Prostaglandin F2alpha <=> Prostaglandin H2. Thioredoxin + Prostaglandin H2 <=> Thioredoxin disulfide + Prostaglandin F2alpha (R09506, EC 1.11.1.20). Catalysed by prostamide/prostaglandin F2alpha synthase: 106709420.
FADH2 <=> FAD. FAD + NADPH + H+ <=> FADH2 + NADP+ (R09520, EC 1.5.1.30). Catalysed by biliverdin reductase / flavin reductase: 106708927.
Phosphatidylinositol-3,4,5-trisphosphate <=> 1-Phosphatidyl-1D-myo-inositol 3,4-bisphosphate. Phosphatidylinositol-3,4,5-trisphosphate + H2O <=> 1-Phosphatidyl-1D-myo-inositol 3,4-bisphosphate + Orthophosphate (R09827, EC 3.1.3.36). Catalysed by inositol polyphosphate 5-phosphatase INPP5B/F: Ocrl; inositol polyphosphate 5-phosphatase INPP5E: INPP5E; synaptojanin: Synj.
Leukotriene C4 <=> Leukotriene D4. Leukotriene C4 + H2O <=> Leukotriene D4 + L-Glutamate (R09875, EC 3.4.19.14). Catalysed by gamma-glutamyltranspeptidase / glutathione hydrolase / leukotriene-C4 hydrolase: 106710637, 106717740.
1D-chiro-Inositol <=> 1-Keto-D-chiro-inositol. 1D-chiro-Inositol + NAD+ <=> 1-Keto-D-chiro-inositol + NADH + H+ (R09951, EC 1.1.1.369). Catalysed by myo-inositol 2-dehydrogenase / D-chiro-inositol 1-dehydrogenase: 106708726.
2,3-Epoxymenaquinone <=> Menaquinol. 2,3-Epoxymenaquinone + Gla protein + H2O <=> Menaquinol + Gla protein precursor + CO2 + Oxygen (R09991, EC 4.1.1.90). Catalysed by vitamin K-dependent gamma-carboxylase: 106710934.
2,3-Epoxymenaquinone <=> Menaquinone. 2,3-Epoxymenaquinone + Dithiothreitol <=> Menaquinone + Oxidized dithiothreitol + H2O (R09992, EC 1.17.4.4). Catalysed by vitamin-K-epoxide reductase (warfarin-sensitive): Vkor.
Very-long-chain (3R)-3-hydroxyacyl-CoA <=> Very-long-chain 3-oxoacyl-CoA. Very-long-chain (3R)-3-hydroxyacyl-CoA + NADP+ <=> Very-long-chain 3-oxoacyl-CoA + NADPH + H+ (R10826, EC 1.1.1.330). Catalysed by 17beta-estradiol 17-dehydrogenase / very-long-chain 3-oxoacyl-CoA reductase: spidey.
Very-long-chain (3R)-3-hydroxyacyl-CoA <=> Very-long-chain trans-2,3-dehydroacyl-CoA. Very-long-chain (3R)-3-hydroxyacyl-CoA <=> Very-long-chain trans-2,3-dehydroacyl-CoA + H2O (R10827, EC 4.2.1.134). Catalysed by very-long-chain (3R)-3-hydroxyacyl-CoA dehydratase: Hacd2 (106710023), Hacd1 (106712344).
1-Phosphatidyl-1D-myo-inositol 3,5-bisphosphate <=> 1-Phosphatidyl-1D-myo-inositol 5-phosphate. 1-Phosphatidyl-1D-myo-inositol 3,5-bisphosphate + H2O <=> 1-Phosphatidyl-1D-myo-inositol 5-phosphate + Orthophosphate (R10928, EC 3.1.3.95). Catalysed by myotubularin-related protein 1/2: mtm (106710383); myotubularin-related protein 3/4: 106709927; myotubularin-related protein 6/7/8: Mtmr6 (106719353).
1-Phosphatidyl-1D-myo-inositol 5-phosphate <=> 1-Phosphatidyl-D-myo-inositol 4,5-bisphosphate. ATP + 1-Phosphatidyl-1D-myo-inositol 5-phosphate <=> ADP + 1-Phosphatidyl-D-myo-inositol 4,5-bisphosphate (R05803, EC 2.7.1.149). Catalysed by 1-phosphatidylinositol-5-phosphate 4-kinase: PIP4K (106710006).
(S)-2-Aminobutanoate <=> 2-Oxobutanoate. (S)-2-Aminobutanoate + 2-Oxoglutarate <=> 2-Oxobutanoate + L-Glutamate (R10991, EC 2.6.1.42). Catalysed by branched-chain amino acid aminotransferase: Bcat.
(S)-2-Aminobutanoate <=> 2-Oxobutanoate. L-Alanine + 2-Oxobutanoate <=> Pyruvate + (S)-2-Aminobutanoate (R10992, EC 2.6.1.44). Catalysed by alanine-glyoxylate transaminase / (R)-3-amino-2-methylpropionate-pyruvate transaminase: 106716088, 106716108.
(S)-2-Aminobutanoate <=> gamma-L-Glutamyl-L-2-aminobutyrate. ATP + L-Glutamate + (S)-2-Aminobutanoate <=> ADP + Orthophosphate + gamma-L-Glutamyl-L-2-aminobutyrate (R10993, EC 6.3.2.2). Catalysed by glutamate---cysteine ligase catalytic subunit: Gclc; glutamate---cysteine ligase regulatory subunit: Gclm.
gamma-L-Glutamyl-L-2-aminobutyrate <=> Ophthalmate. ATP + gamma-L-Glutamyl-L-2-aminobutyrate + Glycine <=> ADP + Orthophosphate + Ophthalmate (R10994, EC 6.3.2.3). Catalysed by glutathione synthase: 106718669, 106718671, 106720544.
1-Phosphatidyl-1D-myo-inositol 3,5-bisphosphate <=> 1-Phosphatidyl-1D-myo-inositol 3-phosphate. 1-Phosphatidyl-1D-myo-inositol 3,5-bisphosphate + H2O <=> 1-Phosphatidyl-1D-myo-inositol 3-phosphate + Orthophosphate (R12124, EC 3.1.3.-). Catalysed by phosphatidylinositol 3,5-bisphosphate 5-phosphatase: FIG4 (106714061).
Polyprenol <=> Dolichol. Dolichol + NADP+ <=> Polyprenol + NADPH + H+ (R12299, EC 1.3.1.94). Catalysed by 3-oxo-5-alpha-steroid 4-dehydrogenase 3 / polyprenol reductase: 106720118, 106720211.
Dolichol <=> Dolichyl phosphate. CTP + Dolichol <=> CDP + Dolichyl phosphate (R01018, EC 2.7.1.108). Catalysed by dolichol kinase: Dolk (106709977).
Dolichal <=> ditrans,polycis-Polyprenal. Dolichal + NADP+ <=> ditrans,polycis-Polyprenal + NADPH + H+ (R13444, EC 1.3.1.94). Catalysed by 3-oxo-5-alpha-steroid 4-dehydrogenase 3 / polyprenol reductase: 106720118, 106720211.
C22972 <=> C22966 + Hexadecanoic acid. C22972 + H2O <=> C22966 + Hexadecanoic acid (R12687, EC 3.-.-.-). Catalysed by GPI inositol-deacylase: PGAP1.
C22966 <=> C22967. C22966 + H2O <=> C22967 + Unsaturated fatty acid (R13395, EC 3.1.1.-). Catalysed by post-GPI attachment to proteins factor 3: PGAP3.
Acyl-[acyl-carrier protein] + Malonyl-[acyl-carrier protein] <=> 3-Oxoacyl-[acyl-carrier protein] + CO2 + Acyl-carrier protein (R02768, EC 2.3.1.179). Catalysed by 3-oxoacyl-[acyl-carrier-protein] synthase II: 106720376.

[Other genes on the map]
RFeSP (106719247): cytochrome b-c1 complex subunit Rieske, mitochondrial [K00411; EC 7.1.1.8]
106719959: ubiquinol-cytochrome c reductase iron-sulfur subunit-like [K00411; EC 7.1.1.8]
cytB (13080338): cytochrome b [K00412]
Cyt-c1 (106718326): cytochrome c1, heme protein, mitochondrial [K00413]
UQCR-C2 (106719079): cytochrome b-c1 complex subunit 2, mitochondrial-like [K00415]
106715757: uncharacterized protein LOC106715757 [K00416]
106721476: cytochrome b-c1 complex subunit 6, mitochondrial-like [K00416]
Uccr (106709303): cytochrome b-c1 complex subunit 7-like [K00417]
106708582: cytochrome b-c1 complex subunit 8-like [K00418]
UQCR-Q (106708780): cytochrome b-c1 complex subunit 8-like [K00418]
ox (106714587): cytochrome b-c1 complex subunit 9 [K00419]
Uqcr11 (106720290): uncharacterized protein LOC106720290 [K00420]
106709407: acyl-CoA Delta(11) desaturase-like [K00507; EC 1.14.19.1]
106709415: acyl-CoA Delta(11) desaturase-like [K00507; EC 1.14.19.1]
106709416: acyl-CoA Delta(11) desaturase-like [K00507; EC 1.14.19.1]
106709647: acyl-CoA Delta(11) desaturase-like [K00507; EC 1.14.19.1]
106709648: acyl-CoA Delta(11) desaturase-like [K00507; EC 1.14.19.1]
106709658: acyl-CoA Delta(11) desaturase-like [K00507; EC 1.14.19.1]
106710005: acyl-CoA Delta(11) desaturase-like [K00507; EC 1.14.19.1]
106710010: acyl-CoA Delta(11) desaturase-like [K00507; EC 1.14.19.1]
106711500: acyl-CoA desaturase 1-like [K00507; EC 1.14.19.1]
Desat3 (106714119): acyl-CoA Delta(11) desaturase-like [K00507; EC 1.14.19.1]
106714121: acyl-CoA Delta(11) desaturase [K00507; EC 1.14.19.1]
BmorPDSN (106714122): acyl-CoA Delta(11) desaturase [K00507; EC 1.14.19.1]
106714125: stearoyl-CoA desaturase 5-like [K00507; EC 1.14.19.1]
106714128: stearoyl-CoA desaturase 5-like [K00507; EC 1.14.19.1]
DESAT4 (106714959): acyl-CoA Delta(11) desaturase [K00507; EC 1.14.19.1]
106717815: acyl-CoA Delta(11) desaturase-like [K00507; EC 1.14.19.1]
Hsepi (106718979): D-glucuronyl C5-epimerase [K01793; EC 5.1.3.17]
ATP8 (13080343): ATP synthase F0 subunit 8 [K02125]
106711769: LOW QUALITY PROTEIN: ATP synthase subunit a-like [K02126]
ATP6 (13080344): ATP synthase F0 subunit 6 [K02126]
ATPsynB (106710333): ATP synthase subunit b, mitochondrial [K02127]
106717011: ATP synthase subunit b, mitochondrial-like [K02127]
ATPsynC (106713217): ATP synthase lipid-binding protein, mitochondrial [K02128]
ATPsynE (106715360): ATP synthase subunit e, mitochondrial isoform X1 [K02129]
106717698: uncharacterized protein LOC106717698 [K02129]
ATPsynF (106718165): putative ATP synthase subunit f, mitochondrial [K02130]
ATPsynCF6 (106708670): ATP synthase-coupling factor 6, mitochondrial [K02131]
blw (106716802): ATP synthase subunit alpha, mitochondrial [K02132]
106712899: ATP synthase subunit beta, mitochondrial-like [K02133; EC 7.1.2.2]
106717804: ATP synthase subunit beta, mitochondrial [K02133; EC 7.1.2.2]
Atpsyn-beta (106717811): ATP synthase subunit beta, mitochondrial-like [K02133; EC 7.1.2.2]
ATPsyndelta (106714960): ATP synthase subunit delta, mitochondrial [K02134]
sun (106716588): ATP synthase subunit epsilon, mitochondrial-like isoform X1 [K02135]
106715920: ATP synthase subunit gamma, mitochondrial-like [K02136]
ATPsyngamma (106716874): ATP synthase subunit gamma, mitochondrial [K02136]
ATPsynO (106713841): ATP synthase subunit O, mitochondrial [K02137]
ATPsynD (106709145): ATP synthase subunit d, mitochondrial [K02138]
106721467: ATP synthase subunit d, mitochondrial-like [K02138]
ATPsynG (106713921): ATP synthase subunit g, mitochondrial [K02140]
106719696: ATP synthase subunit g, mitochondrial-like [K02140]
VhaSFD (106721015): V-type proton ATPase subunit H isoform X1 [K02144]
106708426: V-type proton ATPase catalytic subunit [K02145; EC 7.1.2.2]
VhaAC39-1 (106719834): V-type proton ATPase subunit d [K02146]
Vha55 (106717345): V-type proton ATPase subunit [K02147]
Vha44 (106716870): V-type proton ATPase subunit [K02148]
106709980: V-type proton ATPase subunit D-like [K02149]
106713945: V-type proton ATPase subunit [K02149]
106715344: V-type proton ATPase subunit E-like [K02150]
106715352: V-type proton ATPase subunit E-like [K02150]
Vha26 (106715392): V-type proton ATPase subunit E [K02150]
Vha13 (106708192): V-type proton ATPase subunit G [K02152]
VhaM9.7-a (106713165): V-type proton ATPase subunit e 2-like [K02153]
106718195: V-type proton ATPase subunit e 2-like [K02153]
106719760: V-type proton ATPase 116 kDa subunit a isoform 1-like [K02154]
Vha100-1 (106720116): V-type proton ATPase 116 kDa subunit a isoform 1 [K02154]
106720384: V-type proton ATPase 116 kDa subunit a isoform 1-like isoform X1 [K02154]
Vha100-2 (106720762): V-type proton ATPase 116 kDa subunit a isoform 1 [K02154]
VATPc (106720396): V-type proton ATPase 16 kDa proteolipid subunit [K02155]
COX1 (13080341): cytochrome c oxidase subunit I [K02256; EC 7.1.1.9]
Cox11 (106718939): cytochrome c oxidase assembly protein COX11, mitochondrial [K02258]
COX2 (13080342): cytochrome c oxidase subunit II [K02261]
COX3 (13080345): cytochrome c oxidase subunit III [K02262]
106708204: cytochrome c oxidase subunit 4 isoform 1, mitochondrial-like [K02263]
COX4 (106708205): cytochrome c oxidase subunit 4 isoform 1, mitochondrial [K02263]
COX5A (106716045): cytochrome c oxidase subunit 5A, mitochondrial [K02264]
106715467: cytochrome c oxidase subunit 5B, mitochondrial-like [K02265]
106718679: cytochrome c oxidase subunit 5B, mitochondrial-like [K02265]
levy (106717865): cytochrome c oxidase subunit 6A1, mitochondrial [K02266]
cype (106707378): LOW QUALITY PROTEIN: cytochrome c oxidase subunit 6C-like [K02268]
106718749: cytochrome c oxidase subunit 6C-like [K02268]
106714088: uncharacterized protein LOC106714088 [K02270]
Oscillin (106715134): glucosamine-6-phosphate isomerase isoform X1 [K02564; EC 3.5.99.6]
sfl (106716531): bifunctional heparan sulfate N-deacetylase/N-sulfotransferase [K02577; EC 3.5.1.-, 2.8.2.8]
106717823: acetyl-coenzyme [K03372; EC 2.3.1.-]
VhaPPA1-1 (106715993): V-type proton ATPase 21 kDa proteolipid subunit [K03661]
106708130: uncharacterized protein LOC106708130 [K03662]
VhaAC45 (106708141): uncharacterized protein LOC106708141 [K03662]
ND-18 (106715792): NADH dehydrogenase [ubiquinone] iron-sulfur protein 4, mitochondrial [K03937]
106715801: NADH dehydrogenase [ubiquinone] iron-sulfur protein 5-like [K03938]
106715807: NADH dehydrogenase [ubiquinone] iron-sulfur protein 5-like [K03938]
ND-13A (106710828): NADH dehydrogenase [ubiquinone] iron-sulfur protein 6, mitochondrial [K03939]
ND-B8 (106707854): NADH dehydrogenase [ubiquinone] 1 alpha subcomplex subunit 2 [K03946]
ND-MLRQ (106709794): cytochrome c oxidase subunit NDUFA4 [K03948]
ND-13B (106709300): NADH dehydrogenase [ubiquinone] 1 alpha subcomplex subunit 5 [K03949]
106717869: NADH dehydrogenase [ubiquinone] 1 alpha subcomplex subunit 6-like [K03950]
106717885: NADH dehydrogenase [ubiquinone] 1 alpha subcomplex subunit 6-like [K03950]
106713656: NADH dehydrogenase [ubiquinone] 1 alpha subcomplex subunit 7-like [K03951]
106714722: uncharacterized protein LOC106714722 [K03951]
106715252: NADH dehydrogenase [ubiquinone] 1 alpha subcomplex subunit 8-like [K03952]
ND-39 (106708703): NADH dehydrogenase [ubiquinone] 1 alpha subcomplex subunit 9, mitochondrial [K03953]
ND-42 (106707492): NADH dehydrogenase [ubiquinone] 1 alpha subcomplex subunit 10, mitochondrial [K03954]
ND-ACP (106719311): acyl carrier protein, mitochondrial isoform X1 [K03955]
106707515: uncharacterized protein LOC106707515 [K03956]
106707586: NADH dehydrogenase [ubiquinone] 1 alpha subcomplex subunit 11-like [K03956]
ND-B14.7 (106716661): NADH dehydrogenase [ubiquinone] 1 alpha subcomplex subunit 11 [K03956]
ND-MNLL (106715918): uncharacterized protein LOC106715918 [K03957]
106720713: NADH dehydrogenase [ubiquinone] 1 beta subcomplex subunit 2, mitochondrial-like [K03958]
ND-B12 (106711588): NADH dehydrogenase [ubiquinone] 1 beta subcomplex subunit 3 [K03959]
ND-B15 (106709575): NADH dehydrogenase [ubiquinone] 1 beta subcomplex subunit 4 [K03960]
ND-SGDH (106721019): NADH dehydrogenase [ubiquinone] 1 beta subcomplex subunit 5, mitochondrial [K03961]
ND-B17 (106709264): uncharacterized protein LOC106709264 [K03962]
ND-B18 (106714901): NADH dehydrogenase [ubiquinone] 1 beta subcomplex subunit 7 [K03963]
ND-ASHI (106719621): NADH dehydrogenase [ubiquinone] 1 beta subcomplex subunit 8, mitochondrial [K03964]
ND-B22 (106715118): NADH dehydrogenase [ubiquinone] 1 beta subcomplex subunit 9 [K03965]
106718658: NADH dehydrogenase [ubiquinone] 1 beta subcomplex subunit 9-like [K03965]
ND-PDSW (106718222): NADH dehydrogenase [ubiquinone] 1 beta subcomplex subunit 10 [K03966]
ND-B14.5B (106719486): NADH dehydrogenase [ubiquinone] 1 subunit C2 [K03968]
GAA1 (106707510): glycosylphosphatidylinositol anchor attachment 1 protein-like [K05289]
106714886: glycosylphosphatidylinositol anchor attachment 1 protein-like [K05289]
PIG-K (106716506): putative GPI-anchor transamidase [K05290]
PIG-S (106712969): GPI transamidase component PIG-S [K05291]
106708991: GPI transamidase component PIG-T [K05292]
PIG-U (106708990): phosphatidylinositol glycan anchor biosynthesis class U protein [K05293]
106712133: cytochrome c [K08738]
NP15.6 (106710711): NADH dehydrogenase [ubiquinone] 1 beta subcomplex subunit 11, mitochondrial [K11351]
ND-B17.2 (106715253): probable NADH dehydrogenase [ubiquinone] 1 alpha subcomplex subunit 12 [K11352]
106717215: probable NADH dehydrogenase [ubiquinone] 1 alpha subcomplex subunit 12 [K11352]
ND-B16.6 (106710025): NADH dehydrogenase [ubiquinone] 1 alpha subcomplex subunit 13 [K11353]
106717463: steroid 17-alpha-hydroxylase/17,20 lyase-like [K14939]
Pfrx (106719330): 6-phosphofructo-2-kinase/fructose-2, 6-bisphosphatase isoform X1 [K19029; EC 2.7.1.105, 3.1.3.46]
Tdc2 (106710721): tyrosine decarboxylase [K22329; EC 4.1.1.25]

[Modules complete in this genome]
Serine biosynthesis, glycerate-3P => serine (M00020)
GABA (gamma-Aminobutyrate) shunt (M00027)
C10-C20 isoprenoid biosynthesis, non-plant eukaryotes (M00367)
Methionine degradation (M00035)
Ubiquinone biosynthesis, eukaryotes, 4-hydroxybenzoate + polyprenyl-PP => ubiquinone (M00128)
Pyrimidine degradation, uracil => beta-alanine, thymine => 3-aminoisobutanoate (M00046)
De novo purine biosynthesis, PRPP + glutamine => IMP (M00048)
Adenine ribonucleotide biosynthesis, IMP => ADP,ATP (M00049)
Guanine ribonucleotide biosynthesis, IMP => GDP,GTP (M00050)
Pyrimidine ribonucleotide biosynthesis, UMP => UDP/UTP,CDP/CTP (M00052)
Inositol phosphate metabolism, PI=> PIP2 => Ins(1,4,5)P3 => Ins(1,3,4,5)P4 (M00130)
Polyamine biosynthesis, arginine => ornithine => putrescine (M00134)
Lysine degradation, lysine => saccharopine => acetoacetyl-CoA (M00032)
Deoxyribonucleotide biosynthesis, ADP/GDP/CDP/UDP => dATP/dGTP/dCTP/dUTP (M00053)
Methionine salvage pathway (M00034)
Leucine degradation, leucine => acetoacetate + acetyl-CoA (M00036)
beta-Oxidation, acyl-CoA synthesis (M00086)
GABA biosynthesis, eukaryotes, putrescine => GABA (M00135)
C1-unit interconversion, eukaryotes (M00141)
NADH:ubiquinone oxidoreductase, mitochondria (M00142)
N-glycan precursor biosynthesis (M00055)
Glycosaminoglycan biosynthesis, linkage tetrasaccharide (M00057)
Glycosaminoglycan biosynthesis, heparan sulfate backbone (M00059)
Cysteine biosynthesis, homocysteine + serine => cysteine (M00338)
Tyrosine degradation, tyrosine => homogentisate (M00044)
NADH dehydrogenase (ubiquinone) Fe-S protein/flavoprotein complex, mitochondria (M00143)
Succinate dehydrogenase (ubiquinone) (M00148)
Citrate cycle, first carbon oxidation, oxaloacetate => 2-oxoglutarate (M00010)
Citrate cycle, second carbon oxidation, 2-oxoglutarate => oxaloacetate (M00011)
Glycolysis, core module involving three-carbon compounds (M00002)
Gluconeogenesis, oxaloacetate => fructose-6P (M00003)
Pentose phosphate pathway (Pentose phosphate cycle) (M00004)
PRPP biosynthesis, ribose-5P => PRPP (M00005)
Pentose phosphate pathway, oxidative phase, glucose-6P => ribulose-5P (M00006)
Glycolysis (Embden-Meyerhof pathway), glucose => pyruvate (M00001)
Glutathione biosynthesis, glutamate => glutathione (M00118)
Fatty acid elongation in endoplasmic reticulum (M00415)
Pentose phosphate pathway, non-oxidative phase, fructose-6P => ribose-5P (M00007)
Citrate cycle (TCA cycle, Krebs cycle) (M00009)
Malonate semialdehyde pathway, propanoyl-CoA => acetyl-CoA (M00013)
Proline biosynthesis, glutamate => proline (M00015)
Coenzyme A biosynthesis, pantothenate => CoA (M00120)
C5 isoprenoid biosynthesis, mevalonate pathway (M00095)
Acylglycerol degradation (M00098)
Sphingosine biosynthesis (M00099)
Sphingosine degradation (M00100)
Purine degradation, xanthine => urea (M00546)
Cytochrome bc1 complex respiratory unit (M00151)
UDP-Glc biosynthesis, Glc => UDP-Glc (M00549)
Glycine cleavage system (M00621)
Galactose degradation, Leloir pathway, galactose => alpha-D-glucose-1P (M00632)
UDP-Gal biosynthesis, Gal => UDP-Gal (M00554)
N-glycosylation by oligosaccharyltransferase (M00072)
F-type ATPase, eukaryotes (M00158)
Fatty acid biosynthesis, elongation (M00083)
Fatty acid elongation in mitochondria (M00085)
beta-Oxidation (M00087)
Triacylglycerol biosynthesis (M00089)
Phosphatidylcholine (PC) biosynthesis, choline => PC (M00090)
Phosphatidylethanolamine (PE) biosynthesis, ethanolamine => PE (M00092)
Ceramide biosynthesis (M00094)
beta-Oxidation, peroxisome, VLCFA (M00861)
Heme biosynthesis, animals and fungi, glycine => heme (M00868)
Tetrahydrobiopterin biosynthesis, GTP => BH4 (M00842)
Arginine biosynthesis, ornithine => arginine (M00844)
Glycogen degradation, glycogen => glucose-6P (M00855)
Lipoic acid biosynthesis, eukaryotes, octanoyl-ACP => dihydrolipoyl-H (M00882)
Lipoic acid biosynthesis, animals and bacteria, octanoyl-ACP => dihydrolipoyl-H => dihydrolipoyl-E2 (M00883)
Molybdenum cofactor biosynthesis, GTP => molybdenum cofactor (M00880)
UDP-GlcNAc biosynthesis, eukaryotes, Fru-6P => UDP-GlcNAc (M00892)
Pyrimidine deoxyribonucleotide biosynthesis, UDP => dTTP (M00938)
Proline degradation, proline => glutamate (M00970)
Proline metabolism (M00972)
Guanine ribonucleotide degradation, GMP => Urate (M00959)
Adenine ribonucleotide degradation, AMP => Urate (M00958)
GDP-L-Fuc biosynthesis, GDP-Man => GDP-L-Fuc (M01016)
GPI-anchor remodeling (M00983)
Molting hormone biosynthesis, insects, 2,22,25-trideoxyecdysone => ecdysone => 20-hydroxyecdysone (M01013)
GDP-Man biosynthesis, Man => GDP-Man (M01015)
Juvenile hormone biosynthesis, insects, farnesyl-PP => juvenile hormone III (M01047)
GDP-Man biosynthesis, Fru-6P => GDP-Man (M01000)

[Related pathways]
Glycolysis / Gluconeogenesis; Citrate cycle (TCA cycle); Pentose phosphate pathway; Pentose and glucuronate interconversions; Fructose and mannose metabolism; Galactose metabolism; Ascorbate and aldarate metabolism; Fatty acid biosynthesis; Fatty acid elongation; Fatty acid degradation; Steroid biosynthesis; Ubiquinone and other terpenoid-quinone biosynthesis; Oxidative phosphorylation; Arginine biosynthesis; Purine metabolism; Caffeine metabolism; Pyrimidine metabolism; Alanine, aspartate and glutamate metabolism; Glycine, serine and threonine metabolism; Cysteine and methionine metabolism; Valine, leucine and isoleucine degradation; Valine, leucine and isoleucine biosynthesis; Lysine degradation; Arginine and proline metabolism; Histidine metabolism; Tyrosine metabolism; Phenylalanine metabolism; Tryptophan metabolism; Phenylalanine, tyrosine and tryptophan biosynthesis; beta-Alanine metabolism; Taurine and hypotaurine metabolism; Phosphonate and phosphinate metabolism; Selenocompound metabolism; D-Amino acid metabolism; Glutathione metabolism; Starch and sucrose metabolism; N-Glycan biosynthesis; Other glycan degradation; Mucin type O-glycan biosynthesis; Various types of N-glycan biosynthesis; Other types of O-glycan biosynthesis; Mannose type O-glycan biosynthesis; Amino sugar and nucleotide sugar metabolism; Glycosaminoglycan degradation; Glycosaminoglycan biosynthesis - chondroitin sulfate / dermatan sulfate; Glycosaminoglycan biosynthesis - heparan sulfate / heparin; Biosynthesis of various nucleotide sugars; Glycerolipid metabolism; Inositol phosphate metabolism; Glycosylphosphatidylinositol (GPI)-anchor biosynthesis; Glycerophospholipid metabolism; Ether lipid metabolism; Arachidonic acid metabolism; alpha-Linolenic acid metabolism; Sphingolipid metabolism; Glycosphingolipid biosynthesis - lacto and neolacto series; Glycosphingolipid biosynthesis - globo and isoglobo series; Glycosphingolipid biosynthesis - ganglio series; Pyruvate metabolism; Glyoxylate and dicarboxylate metabolism; Propanoate metabolism; Butanoate metabolism; One carbon pool by folate; Thiamine metabolism; Riboflavin metabolism; Vitamin B6 metabolism; Nicotinate and nicotinamide metabolism; Pantothenate and CoA biosynthesis; Biotin metabolism; Lipoic acid metabolism; Folate biosynthesis; Retinol metabolism; Porphyrin metabolism; Terpenoid backbone biosynthesis; Nitrogen metabolism; Sulfur metabolism; Metabolism of xenobiotics by cytochrome P450; Insect hormone biosynthesis; Drug metabolism - cytochrome P450; Drug metabolism - other enzymes; Biosynthesis of unsaturated fatty acids
